Vitamin B2 metabolism in Staphylococcus aureus subsp aureus CIG149
Subsystem of AGORA2 Staphylococcus aureus subsp aureus CIG149, a genome-scale metabolic model of Staphylococcus aureus subsp aureus CIG149, version 2.01. It holds 13 reactions and 12 genes.

1. 3,4-Dihydroxy-2-butanone-4-phosphate synthase, EC 4.1.99.12
   D-ribulose 5-phosphate(2-) -> 3,4-dihydroxy-2-butanone 4-phosphate + Formate + H+  (cytosol)
   Genes: 931453.3.2452_6.peg

2. riboflavin synthase, EC 2.5.1.9
   4-(1-D-Ribitylamino)-5-aminouracil + 3,4-dihydroxy-2-butanone 4-phosphate -> 6,7-Dimethyl-8-(1-D-ribityl)lumazine + 2 H2O + phosphate  (cytosol)
   Genes: 931453.3.2451_8.peg

3. riboflavin synthase, EC 2.5.1.9
   2 6,7-Dimethyl-8-(1-D-ribityl)lumazine -> 4-(1-D-Ribitylamino)-5-aminouracil + Riboflavin  (cytosol)
   Genes: 931453.3.2453_10.peg

4. Riboflavin Kinase, EC 2.7.1.26
   ATP + Riboflavin -> ADP + FMN + H+  (cytosol)
   Genes: 931453.3.1820_19_17.peg

5. FMN Adenylyltransferase, EC 2.7.7.2
   ATP + FMN + H+ -> FAD + Diphosphate  (cytosol)
   Genes: 931453.3.1820_19_17.peg

6. diaminohydroxyphosphoribosylaminopryrimidine deaminase (25drapp), EC 3.5.4.26
   2,5-Diamino-6-(ribosylamino)-4-(3H)-pyrimidinone 5-phosphate + H2O + H+ -> 5-Amino-6-(5-phosphoribosylamino)uracil + Ammonium  (cytosol)
   Genes: 931453.3.2454_2_5.peg

7. 5-amino-6-(5-phosphoribosylamino)uracil reductase, EC 1.1.1.193
   5-Amino-6-(5-phosphoribosylamino)uracil + H+ + NADPH -> 5-Amino-6-(5-phosphoribitylamino)uracil + NADP+  (cytosol)
   Genes: 931453.3.2454_2_5.peg

8. pyrimidine phosphatase, EC 3.1.3.-
   5-Amino-6-(5-phosphoribitylamino)uracil + H2O -> 4-(1-D-Ribitylamino)-5-aminouracil + phosphate  (cytosol)
   Genes: 931453.3.1515.peg

9. Ferroxidase, EC 1.16.3.1
   4 Fe2+ + 4 H+ + O2 -> 4 Fe3+ + 2 H2O  (cytosol)
   Genes: DH47_RS18120

10. GTP cyclohydrolase II, EC 3.5.4.25
   GTP + 3 H2O -> 2,5-Diamino-6-hydroxy-4-(5-phosphoribosylamino)-pyrimidine + Formate + 2 H+ + Diphosphate  (cytosol)
   Genes: 931453.3.2452_6.peg

11. diaminohydroxyphosphoribosylaminopyrimidine deaminase, EC 3.5.4.26
   2,5-Diamino-6-hydroxy-4-(5-phosphoribosylamino)-pyrimidine + H2O + H+ -> 5-Amino-6-(5-phosphoribosylamino)uracil + Ammonium  (cytosol)
   Genes: DH47_RS16385 and DH47_RS16385

12. GTP diphosphokinase, EC 2.7.6.5
   ATP + GTP -> AMP + Guanosine 3-diphosphate 5-triphosphate + H+  (cytosol)
   Genes: DH47_RS15715 or (DH47_RS06145 or DH47_RS12060)

13. 5-Nucleotidase (dTMP), EC 3.1.3.35, 3.1.3.5, 3.1.3.89
   H2O + NMN -> phosphate + N-Ribosylnicotinamide  (cytosol)
   Genes: DH47_RS07270